Cardiolipin Biosynthesis CL(a-13:0/a-13:0/a-25:0/a-21:0)[rac] (SMP0356250)

Organism: Homo sapiens
Category: Metabolite Pathway / Metabolic

Summary
Cardiolipin (CL) is an important component of the inner mitochondrial membrane where it constitutes about 20% of the total lipid composition. It is essential for the optimal function of numerous enzymes that are involved in mitochondrial energy metabolism (Wikipedia). Cardiolipin biosynthesis occurs mainly in the mitochondria, but there also exists an alternative synthesis route for CDP-diacylglycerol that takes place in the endoplasmic reticulum. This second route may supplement this pathway. All membrane-localized enzymes are coloured dark green in the image. First, dihydroxyacetone phosphate (or glycerone phosphate) from glycolysis is used by the cytosolic enzyme glycerol-3-phosphate dehydrogenase [NAD(+)] to synthesize sn-glycerol 3-phosphate. Second, the mitochondrial outer membrane enzyme glycerol-3-phosphate acyltransferase esterifies an acyl-group to the sn-1 position of sn-glycerol 3-phosphate to form 1-acyl-sn-glycerol 3-phosphate (lysophosphatidic acid or LPA). Third, the enzyme 1-acyl-sn-glycerol-3-phosphate acyltransferase converts LPA into phosphatidic acid (PA or 1,2-diacyl-sn-glycerol 3-phosphate) by esterifying an acyl-group to the sn-2 position of the glycerol backbone. PA is then transferred to the inner mitochondrial membrane to continue cardiolipin synthesis. Fourth, magnesium-dependent phosphatidate cytidylyltransferase catalyzes the conversion of PA into CDP-diacylglycerol. Fifth, CDP-diacylglycerol--glycerol-3-phosphate 3-phosphatidyltransferase synthesizes phosphatidylglycerophosphate (PGP). Sixth, phosphatidylglycerophosphatase and protein-tyrosine phosphatase dephosphorylates PGP to form phosphatidylglycerol (PG). Last, cardiolipin synthase catalyzes the synthesis of cardiolipin by transferring a phosphatidyl group from a second CDP-diacylglycerol to PG. It requires a divalent metal cation cofactor.

Reactions among these elements
1. Dihydroxyacetone phosphate + NADH => Glycerol 3-phosphate + NAD; catalysed by Glycerol-3-phosphate dehydrogenase [NAD(+)], cytoplasmic (GPD1)
2. Anteisotridecanoyl-CoA + Glycerol 3-phosphate => Coenzyme A + LysoPA(a-13:0/0:0); catalysed by Glycerol-3-phosphate acyltransferase (GPAM)
3. LysoPA(a-13:0/0:0) + Anteisotridecanoyl-CoA => PA(a-13:0/a-13:0) + Coenzyme A; catalysed by 1-Acyl-sn-glycerol-3-phosphate acyltransferase epsilon (AGPAT5)
4. Cytidine triphosphate + PA(a-13:0/a-13:0) => Pyrophosphate + CDP-DG(a-13:0/a-13:0); catalysed by Phosphatidate cytidylyltransferase 2 (CDS2)
5. CDP-DG(a-13:0/a-13:0) + Glycerol 3-phosphate => PGP(a-13:0/a-13:0) + Cytidine monophosphate; catalysed by CDP-diacylglycerol--glycerol-3-phosphate 3-phosphatidyltransferase, mitochondrial (PGS1)

Proteins
Glycerol-3-phosphate dehydrogenase [NAD(+)], cytoplasmic (GPD1, P21695); 1-Acyl-sn-glycerol-3-phosphate acyltransferase epsilon (AGPAT5, Q9NUQ2); Phosphatidate cytidylyltransferase 2 (CDS2, O95674); CDP-diacylglycerol--glycerol-3-phosphate 3-phosphatidyltransferase, mitochondrial (PGS1, Q32NB8); Phosphatidylglycerophosphatase and protein-tyrosine phosphatase 1 (PTPMT1, Q8WUK0); Cardiolipin synthase (CRLS1, Q9UJA2); Glycerol-3-phosphate acyltransferase

Genes in the diagram
GPAM

Metabolites
Anteisotridecanoyl-CoA; CDP-DG(a-13:0/a-13:0); CDP-DG(a-25:0/a-21:0); Coenzyme A; Cytidine monophosphate; Cytidine triphosphate; Dihydroxyacetone phosphate; Glycerol 3-phosphate; Hydrogen Ion; LysoPA(a-13:0/0:0); NAD; NADH; PA(a-13:0/a-13:0); PG(16:0/16:0); PGP(a-13:0/a-13:0); Phosphate; Pyrophosphate; Water

References
PMID 16678169, PMID 21173190, PMID 22409430, PMID 16460752, PMID 24549054, PMID 7772607, PMID 14702039, PMID 17974005